EMBL GEMs Lactobacillus rhamnosus GG GG ATCC 53103: Galactose metabolism
Organism: Lactobacillus rhamnosus GG GG ATCC 53103
4 reactions and 5 genes.
The model file names no subsystems; reactions are grouped by the subsystem or pathway that their identifiers have in BiGG, VMH, KEGG or MetaCyc, so a group may be only a fragment of its pathway.

1. 6-phospho-beta-galactosidase (6PGALSZ)
   H2O + Lactose-6-phosphate -> D-Glucose + D-Galactose 6-phosphate  (cytosol)
   Genes: WP_014568935.1

2. Galactose-6-phosphate isomerase (GAL6PI)
   D-Galactose 6-phosphate <-> D-Tagatose 6-phosphate  (cytosol)
   Genes: lacA and lacB

3. Galactose 1 phosphate uridylyltransferase (GALT), EC 2.7.7.64
   Alpha-D-Galactose 1-phosphate + H+ + UTP <-> Diphosphate + UDPgalactose  (cytosol)
   Genes: WP_014569239.1

4. Raffinose galactohydrolase (RAFGH), EC 3.2.1.22
   H2O + Raffinose -> D-Galactose + Sucrose  (cytosol)
   Genes: WP_014569408.1